Aromatic Compound degradation in an organism or community that the file does not name
Subsystem of NP_bin_67_pep (JianfengLiu1/Biohydrogen_GEMs_iMeta), a genome-scale metabolic model of an organism or community that the file does not name. It holds 5 reactions.
The model file names no subsystems; reactions are grouped by the subsystem or pathway that their identifiers have in BiGG, VMH, KEGG or MetaCyc, so a group may be only a fragment of its pathway.

1. Benzoylsuccinyl-CoA thiolase
   CoA + 4 H+ + O-Succinylbenzoyl-CoA <=> Benzoyl-CoA + Succinyl-CoA  (cytosol)
   MetaNetX MNXR96324

2. Succinyl:benzoate CoA transferase
   Benzoate + 4 H+ + Succinyl-CoA <=> Benzoyl-CoA + Succinate  (cytosol)
   MetaNetX MNXR104614

3. Succinyl:4-hydroxybenzoate CoA transferase
   4-Hydroxybenzoate + Succinyl-CoA <=> 4 hydroxybenoyl CoA + Succinate  (cytosol)

4. 4-hydroxybenzoylCoA reducatse
   4 hydroxybenoyl CoA + Ferredoxin (reduced form 4:2) + 6 H+ => Ferredoxin (oxidized form 4:2) + Benzoyl-CoA + H2O  (cytosol)

5. 4-hydroxybenzaldehyde dehydrogenase, EC 1.2.1.28, 1.2.1.64
   4-Hydroxybenzaldehyde + H2O + NAD+ => 4-Hydroxybenzoate + 2 H+ + NADH  (cytosol)
   Rhea http://identifiers.org/rhea/20305,http://identifiers.org/rhea/20306,http://identifiers.org/rhea/20307,http://identifiers.org/rhea/20308